Ubiquinone and other terpenoid-quinone biosynthesis in Brevibacillus laterosporus LMG 15441
Subsystem of KBase model GCF_000219535.2, a genome-scale metabolic model of Brevibacillus laterosporus LMG 15441. It holds 14 reactions and 12 genes.
The model file names no subsystems; reactions are grouped by the subsystem or pathway that their identifiers have in BiGG, VMH, KEGG or MetaCyc, so a group may be only a fragment of its pathway.

1. rxn03397_c0, EC 2.1.1.201
   S-Adenosyl-L-methionine + 2-Octaprenyl-6-methoxy-1,4-benzoquinone → S-Adenosyl-homocysteine + H+ + 2-Octaprenyl-3-methyl-6-methoxy-1,4-benzoquinone  (cytosol)
   Genes: BRLA_RS19195 and BRLA_RS10380 and BRLA_RS05655

2. 2-Octaprenyl-3-methyl-6-methoxy-1,4-benzoquinone ,NADPH2:oxygen oxidoreductase, EC 1.14.13.-
   NADPH + O2 + H+ + 2-Octaprenyl-3-methyl-6-methoxy-1,4-benzoquinone → H2O + NADP + 2-Octaprenyl-3-methyl-5-hydroxy-6-methoxy-1,4-benzoquinone  (cytosol)

3. 3-demethylubiquinone-9 3-o-methyltransferase, EC 2.1.1.64
   S-Adenosyl-L-methionine + 2-Octaprenyl-3-methyl-5-hydroxy-6-methoxy-1,4-benzoquinone → S-Adenosyl-homocysteine + H+ + Ubiquinone-8  (cytosol)

4. L-Tyrosine:2-oxoglutarate aminotransferase, EC 2.6.1.1, 2.6.1.5, 2.6.1.57
   2-Oxoglutarate + L-Tyrosine ⇌ L-Glutamate + p-hydroxyphenylpyruvate  (cytosol)
   Genes: (BRLA_RS03225 and BRLA_RS22595 and BRLA_RS10050 and BRLA_RS09605 and BRLA_RS14665 and BRLA_RS21315 and BRLA_RS17745) or BRLA_RS09410

5. 4-Hydroxyphenylpyruvate:oxygen oxidoreductase (hydroxylating,decarboxylating), EC 1.13.11.27
   O2 + p-hydroxyphenylpyruvate ⇌ CO2 + Homogentisate  (cytosol)
   Genes: BRLA_RS19190

6. rxn04674, EC 2.1.1.163
   S-Adenosyl-L-methionine + Demethylphylloquinone → S-Adenosyl-homocysteine + H+ + Vitamin K1  (cytosol)
   Genes: (BRLA_RS05655 and BRLA_RS19195 and BRLA_RS10380) or (BRLA_RS05655 and BRLA_RS10380)

7. (1R,6R)-6-hydroxy-2-succinylcyclohexa-2,4-diene-1-carboxylate hydrolyase (2-succinylbenzoate-forming), EC 4.2.1.113
   SHCHC → H2O + Succinylbenzoate  (cytosol)

8. O-Succinylbenzoate:CoA ligase (AMP-forming), EC 6.2.1.26
   ATP + CoA + Succinylbenzoate → PPi + AMP + H+ + Succinylbenzoyl-CoA  (cytosol)

9. O-Succinylbenzoyl-CoA 1,4-dihydroxy-2-naphthoate-lyase, EC 4.1.3.36
   Succinylbenzoyl-CoA → CoA + 1-4-Dihydroxy-2-naphthoate  (cytosol)

10. Chorismate hydroxymutase, EC 5.4.4.2, 5.4.99.6
   Chorismate → Isochorismate  (cytosol)

11. chorismate pyruvate-lyase (4-hydroxybenzoate-forming), EC 4.1.3.40
   Chorismate → Pyruvate + 4-Hydroxybenzoate  (cytosol)

12. all-trans-octaprenyl-diphosphate:4-hydroxybenzoate 3-octaprenyltransferase, EC 2.5.1.-, 2.5.1.39
   4-Hydroxybenzoate + Farnesylfarnesylgeraniol → PPi + H+ + 3-Octaprenyl-4-hydroxybenzoate  (cytosol)

13. 3-octaprenyl-4-hydroxybenzoate carboxy-lyase, EC 4.1.1.-
   H+ + 3-Octaprenyl-4-hydroxybenzoate → CO2 + 2-Octaprenylphenol  (cytosol)

14. S-adenosyl-L-methionine:3-(all-trans-octaprenyl)benzene-1,2-diol 2-O-methyltransferase, EC 2.1.1.222
   S-Adenosyl-L-methionine + 2-Octaprenyl-6-hydroxyphenol → S-Adenosyl-homocysteine + H+ + 2-Octaprenyl-6-methoxyphenol  (cytosol)

Genes: BRLA_RS19195, BRLA_RS10380, BRLA_RS05655, BRLA_RS03225, BRLA_RS22595, BRLA_RS10050, BRLA_RS09605, BRLA_RS14665, BRLA_RS21315, BRLA_RS17745, BRLA_RS09410, BRLA_RS19190